One subsystem of KBase model GCF_000284515.1, a genome-scale metabolic model of Halobacillus halophilus DSM 2266: 22 reactions and 30 genes.
The model file names no subsystems; reactions are grouped by the subsystem or pathway that their identifiers have in BiGG, VMH, KEGG or MetaCyc, so a group may be only a fragment of its pathway.

1. (2S,3S)-3-hydroxy-2-methylbutanoyl-CoA:NAD+ oxidoreductase, EC 1.1.1.178, 1.1.1.35
   NAD + 2-methyl-3-hydroxy-butyryl-CoA ⇌ NADH + H+ + 2-Methylacetoacetyl-CoA  (cytosol)
   Genes: HBHAL_RS19030 and HBHAL_RS15985 and HBHAL_RS14370 and HBHAL_RS04005 and HBHAL_RS15990

2. acetyl-CoA:propanoyl-CoA 2-C-acetyltransferase, EC 2.3.1.16, 2.3.1.9
   Acetyl-CoA + Propionyl-CoA ⇌ CoA + 2-Methylacetoacetyl-CoA  (cytosol)
   Genes: HBHAL_RS17615 or (HBHAL_RS02750 and HBHAL_RS14365 and HBHAL_RS02815 and HBHAL_RS05120 and HBHAL_RS19035)

3. 2-methylpropanoyl-CoA:enzyme N6-(dihydrolipoyl)lysine S-(2-methylpropanoyl)transferase, EC 2.3.1.168
   Dihydrolipoamide + Isobutyryl-CoA ⇌ CoA + S-(2-Methylpropionyl)-dihydrolipoamide  (cytosol)
   Genes: HBHAL_RS06800 and HBHAL_RS11945

4. rxn07431, EC 1.2.4.4
   Lipoamide + 2-Methyl-1-hydroxypropyl-TPP ⇌ TPP + S-(2-Methylpropionyl)-dihydrolipoamide  (cytosol)
   Genes: HBHAL_RS11950 and HBHAL_RS11955 and HBHAL_RS06790 and HBHAL_RS06795

5. rxn07434, EC 1.2.4.4
   TPP + H+ + 3MOP → CO2 + 2-Methyl-1-hydroxybutyl-TPP  (cytosol)
   Genes: HBHAL_RS11950 and HBHAL_RS11955 and HBHAL_RS06790 and HBHAL_RS06795

6. rxn07435, EC 1.2.4.4
   Lipoamide + 2-Methyl-1-hydroxybutyl-TPP ⇌ TPP + S-(2-Methylbutanoyl)-dihydrolipoamide-E  (cytosol)
   Genes: HBHAL_RS11950 and HBHAL_RS11955 and HBHAL_RS06790 and HBHAL_RS06795

7. rxn07433, EC 1.2.4.4
   Lipoamide + 3-Methyl-1-hydroxybutyl-TPP ⇌ TPP + S-(3-Methylbutanoyl)-dihydrolipoamide-E  (cytosol)
   Genes: HBHAL_RS11950 and HBHAL_RS11955 and HBHAL_RS06790 and HBHAL_RS06795

8. rxn07430, EC 1.2.4.4
   TPP + H+ + 3-Methyl-2-oxobutanoate → CO2 + 2-Methyl-1-hydroxypropyl-TPP  (cytosol)
   Genes: HBHAL_RS11950 and HBHAL_RS11955 and HBHAL_RS06790 and HBHAL_RS06795

9. rxn07432, EC 1.2.4.4
   TPP + H+ + 4MOP ⇌ CO2 + 3-Methyl-1-hydroxybutyl-TPP  (cytosol)
   Genes: HBHAL_RS11950 and HBHAL_RS11955 and HBHAL_RS06790 and HBHAL_RS06795

10. 3-methylbutanoyl-CoA:enzyme N6-(dihydrolipoyl)lysine S-(3-methylbutanoyl)transferase, EC 2.3.1.168
   Dihydrolipoamide + Isovaleryl-CoA ⇌ CoA + S-(3-Methylbutanoyl)-dihydrolipoamide-E  (cytosol)
   Genes: HBHAL_RS06800 and HBHAL_RS11945

11. (S)-2-methylbutanoyl-CoA:enzyme N6-(dihydrolipoyl)lysine S-(2-methylbutanoyl)transferase, EC 2.3.1.168
   Dihydrolipoamide + 2-Methylbutyryl-CoA ⇌ CoA + S-(2-Methylbutanoyl)-dihydrolipoamide-E  (cytosol)
   Genes: HBHAL_RS06800 and HBHAL_RS11945

12. (S)-3-Hydroxy-3-methylglutaryl-CoA hydro-lyase (trans-3-methylglutaconyl-CoA-forming), EC 4.2.1.18
   HMG-CoA ⇌ H2O + 3-Methylglutaconyl-CoA  (cytosol)
   Genes: HBHAL_RS10595

13. 3-Methylcrotonoyl-CoA:carbon-dioxide ligase (ADP-forming), EC 6.4.1.4
   ATP + H2CO3 + Dimethylacryloyl-CoA ⇌ ADP + Phosphate + H+ + 3-Methylglutaconyl-CoA  (cytosol)
   Genes: HBHAL_RS10600

14. L-Isoleucine:2-oxoglutarate aminotransferase, EC 2.6.1.42
   2-Oxoglutarate + L-Isoleucine ⇌ L-Glutamate + 3MOP  (cytosol)
   Genes: HBHAL_RS04055 and HBHAL_RS07790 and HBHAL_RS19440

15. L-Valine:2-oxoglutarate aminotransferase, EC 2.6.1.42, 2.6.1.6
   2-Oxoglutarate + L-Valine ⇌ L-Glutamate + 3-Methyl-2-oxobutanoate  (cytosol)
   Genes: HBHAL_RS04055 and HBHAL_RS07790 and HBHAL_RS19440

16. L-Leucine:2-oxoglutarate aminotransferase, EC 2.6.1.42, 2.6.1.6, 2.6.1.67
   2-Oxoglutarate + L-Leucine ⇌ L-Glutamate + 4MOP  (cytosol)
   Genes: HBHAL_RS04055 and HBHAL_RS07790 and HBHAL_RS19440

17. L-leucine:NAD+ oxidoreductase(deaminating), EC 1.4.1.9
   H2O + NAD + L-Leucine ⇌ NADH + NH3 + H+ + 4MOP  (cytosol)
   Genes: HBHAL_RS11970

18. L-Valine:NAD+ oxidoreductase(deaminating), EC 1.4.1.-, 1.4.1.23, 1.4.1.9
   H2O + NAD + L-Valine ⇌ NADH + NH3 + H+ + 3-Methyl-2-oxobutanoate  (cytosol)
   Genes: HBHAL_RS11970

19. (S)-3-Hydroxyisobutyryl-CoA hydro-lyase, EC 4.2.1.17
   H2O + Methacrylyl-CoA ⇌ (S)-3-Hydroxyisobutyryl-CoA  (cytosol)
   Genes: HBHAL_RS04030 and HBHAL_RS13305 and HBHAL_RS09135 and HBHAL_RS05985

20. (2S,3S)-3-Hydroxy-2-methylbutanoyl-CoA hydro-liase, EC 4.2.1.17
   2-methyl-3-hydroxy-butyryl-CoA ⇌ H2O + Tiglyl-CoA  (cytosol)
   Genes: (HBHAL_RS04030 and HBHAL_RS13305 and HBHAL_RS09135 and HBHAL_RS05985) or HBHAL_RS14370

21. 3-Methylbutanoyl-CoA:(acceptor) 2,3-oxidoreductase, EC 1.3.8.4, 1.3.99.10, 1.3.99.3
   FADH2 + Dimethylacryloyl-CoA → FAD + H+ + Isovaleryl-CoA  (cytosol)
   Genes: HBHAL_RS10570

22. (R)-Methylmalonyl-CoA CoA-carbonylmutase, EC 5.4.99.2
   L-methylmalonyl-CoA ⇌ Succinyl-CoA  (cytosol)
   Genes: HBHAL_RS11920 and HBHAL_RS17585

Genes: HBHAL_RS11950, HBHAL_RS11955, HBHAL_RS06790, HBHAL_RS06795, HBHAL_RS19030, HBHAL_RS15985, HBHAL_RS14370, HBHAL_RS04005, HBHAL_RS15990, HBHAL_RS06800, HBHAL_RS11945, HBHAL_RS10595, HBHAL_RS04055, HBHAL_RS07790, HBHAL_RS19440, HBHAL_RS11970, HBHAL_RS04030, HBHAL_RS13305, HBHAL_RS09135, HBHAL_RS05985, HBHAL_RS10570, HBHAL_RS11920, HBHAL_RS17585, HBHAL_RS10600, HBHAL_RS17615, HBHAL_RS02750, HBHAL_RS14365, HBHAL_RS02815, HBHAL_RS05120, HBHAL_RS19035

Subsystem: Valine, leucine and isoleucine degradation